A KEGG organism pathway
Organism: Cellvibrio sp. KY-GH-1 (Prokaryotes > Bacteria > other Gammaproteobacteria > Cellvibrio)
Projected from a reference pathway through KEGG orthologs, so not all of it need apply to this organism.

Reaction sequence 1
1) UMP <=> UDP. ATP + UMP <=> ADP + UDP (R00158, EC 2.7.4.22). Catalysed by uridylate kinase: D0C16_09260.
2) UDP <=> UTP. ATP + UDP <=> ADP + UTP (R00156, EC 2.7.4.6). Catalysed by nucleoside-diphosphate kinase: D0C16_05225.
3) UTP => CTP. ATP + UTP + Ammonia <=> ADP + Orthophosphate + CTP (R00571, EC 6.3.4.2). Catalysed by CTP synthase: D0C16_07070. Alternatively: ATP + UTP + L-Glutamine + H2O <=> ADP + Orthophosphate + CTP + L-Glutamate (R00573, EC 6.3.4.2). Catalysed by CTP synthase: D0C16_07070.
4) CTP <=> CDP. ATP + CDP <=> ADP + CTP (R00570, EC 2.7.4.6). Catalysed by nucleoside-diphosphate kinase: D0C16_05225.

Reaction sequence 2
1) ADP => dADP. dADP + Thioredoxin disulfide + H2O <=> Thioredoxin + ADP (R02017, EC 1.17.4.1). Catalysed by ribonucleoside-diphosphate reductase alpha chain: D0C16_07775; ribonucleoside-diphosphate reductase beta chain: D0C16_07780.
2) dADP => dATP. ATP + dADP <=> ADP + dATP (R01137, EC 2.7.4.6). Catalysed by nucleoside-diphosphate kinase: D0C16_05225.
3) New starting compound: GDP => dGDP. dGDP + Thioredoxin disulfide + H2O <=> GDP + Thioredoxin (R02019, EC 1.17.4.1). Catalysed by ribonucleoside-diphosphate reductase alpha chain: D0C16_07775; ribonucleoside-diphosphate reductase beta chain: D0C16_07780.
4) dGDP => dGTP. ATP + dGDP <=> ADP + dGTP (R01857, EC 2.7.4.6). Catalysed by nucleoside-diphosphate kinase: D0C16_05225.
5) New starting compound: CDP => dCDP. dCDP + Thioredoxin disulfide + H2O <=> Thioredoxin + CDP (R02024, EC 1.17.4.1). Catalysed by ribonucleoside-diphosphate reductase alpha chain: D0C16_07775; ribonucleoside-diphosphate reductase beta chain: D0C16_07780.
6) dCDP <=> dCTP. ATP + dCDP <=> ADP + dCTP (R02326, EC 2.7.4.6). Catalysed by nucleoside-diphosphate kinase: D0C16_05225.
7) New starting compound: UDP => dUDP. dUDP + Thioredoxin disulfide + H2O <=> Thioredoxin + UDP (R02018, EC 1.17.4.1). Catalysed by ribonucleoside-diphosphate reductase alpha chain: D0C16_07775; ribonucleoside-diphosphate reductase beta chain: D0C16_07780.
8) dUDP <=> dUTP. ATP + dUDP <=> ADP + dUTP (R02331, EC 2.7.4.6). Catalysed by nucleoside-diphosphate kinase: D0C16_05225.

Reaction sequence 3
1) L-Glutamine => Carbamoyl phosphate. 2 ATP + L-Glutamine + HCO3- + H2O <=> 2 ADP + Orthophosphate + L-Glutamate + Carbamoyl phosphate (R00575, EC 6.3.5.5). Catalysed by carbamoyl-phosphate synthase large subunit: D0C16_09365; carbamoyl-phosphate synthase small subunit: D0C16_09370.
2) Carbamoyl phosphate => N-Carbamoyl-L-aspartate. Carbamoyl phosphate + L-Aspartate <=> Orthophosphate + N-Carbamoyl-L-aspartate (R01397, EC 2.1.3.2). Catalysed by aspartate carbamoyltransferase catalytic subunit: D0C16_06460.
3) N-Carbamoyl-L-aspartate <=> (S)-Dihydroorotate. (S)-Dihydroorotate + H2O <=> N-Carbamoyl-L-aspartate (R01993, EC 3.5.2.3). Catalysed by dihydroorotase: D0C16_23575.
4) (S)-Dihydroorotate <=> Orotate. (S)-Dihydroorotate + Quinone <=> Orotate + Hydroquinone (R01868, EC 1.3.5.2). Catalysed by dihydroorotate dehydrogenase: D0C16_06590.
5) Orotate + 5-Phospho-alpha-D-ribose 1-diphosphate <=> Orotidine 5'-phosphate. Orotidine 5'-phosphate + Diphosphate <=> Orotate + 5-Phospho-alpha-D-ribose 1-diphosphate (R01870, EC 2.4.2.10). Catalysed by orotate phosphoribosyltransferase: D0C16_16270.
6) Orotidine 5'-phosphate => UMP. Orotidine 5'-phosphate <=> UMP + CO2 (R00965, EC 4.1.1.23). Catalysed by orotidine-5'-phosphate decarboxylase: D0C16_03235.

Reaction sequence 4 (genes listed for only part of it)
1) UDP => dUDP. Reaction R02018 (D0C16_07775, D0C16_07780), as in step 7 of reaction sequence 2.
2) dUDP <=> dUTP. Reaction R02331 (D0C16_05225), as in step 8 of reaction sequence 2.
3) dUTP => dUMP. Reaction R02100. No gene is listed for this step.
4) dUMP => dTMP. dUMP + 5,10-Methylenetetrahydrofolate <=> Dihydrofolate + dTMP (R02101, EC 2.1.1.45). Catalysed by thymidylate synthase: D0C16_14480.
5) dTMP => dTDP. ATP + dTMP <=> ADP + dTDP (R02094, EC 2.7.4.9). Catalysed by dTMP kinase: D0C16_04255.
6) dTDP <=> dTTP. ATP + dTDP <=> ADP + dTTP (R02093, EC 2.7.4.6). Catalysed by nucleoside-diphosphate kinase: D0C16_05225.

Further reactions
Uracil => (Z)-3-Ureidoacrylate peracid. Uracil + Reduced FMN + Oxygen <=> (Z)-3-Ureidoacrylate peracid + FMN (R09936, EC 1.14.99.46). Catalysed by flavin reductase: D0C16_07535.
UMP => Uridine. UMP + H2O <=> Uridine + Orthophosphate (R00963, EC 3.1.3.5). Catalysed by 5'-nucleotidase: D0C16_02795, D0C16_21135.
UMP => Uracil. UMP + H2O <=> Uracil + D-Ribose 5-phosphate (R12955, EC 3.2.2.10). Catalysed by pyrimidine/purine-5'-nucleotide nucleosidase: D0C16_09025.
Uridine <=> Uracil. Uridine + Orthophosphate <=> Uracil + alpha-D-Ribose 1-phosphate (R01876, EC 2.4.2.2). Catalysed by purine/pyrimidine-nucleoside phosphorylase: D0C16_02690.
dUMP => dUDP. ATP + dUMP <=> ADP + dUDP (R02098, EC 2.7.4.9). Catalysed by dTMP kinase: D0C16_04255.
dUMP => Deoxyuridine. dUMP + H2O <=> Deoxyuridine + Orthophosphate (R02102, EC 3.1.3.5). Catalysed by 5'-nucleotidase: D0C16_02795, D0C16_21135.
dTMP => Thymidine. dTMP + H2O <=> Thymidine + Orthophosphate (R01569, EC 3.1.3.5). Catalysed by 5'-nucleotidase: D0C16_02795, D0C16_21135.
dTMP => Thymine. dTMP + H2O <=> Thymine + 2-Deoxy-D-ribose 1-phosphate (R12956, EC 3.2.2.10). Catalysed by pyrimidine/purine-5'-nucleotide nucleosidase: D0C16_09025.
Thymidine <=> Thymine + 2-Deoxy-D-ribose 1-phosphate. Thymidine + Orthophosphate <=> Thymine + 2-Deoxy-D-ribose 1-phosphate (R01570, EC 2.4.2.2). Catalysed by purine/pyrimidine-nucleoside phosphorylase: D0C16_02690.
dTTP => dTMP. dTTP + H2O <=> dTMP + Diphosphate (R11323, EC 3.6.1.9, 3.6.1.-). Catalysed by nucleoside triphosphate diphosphatase: D0C16_23670; nucleoside triphosphate pyrophosphatase: D0C16_09990.
UTP => UMP. UTP + H2O <=> UMP + Diphosphate (R00662, EC 3.6.1.9, 3.6.1.-). Catalysed by nucleoside triphosphate diphosphatase: D0C16_23670; nucleoside triphosphate pyrophosphatase: D0C16_09990; UTP pyrophosphatase: D0C16_09545.
UTP => dUTP. UTP + Formate <=> dUTP + CO2 + H2O (R11635, EC 1.1.98.6). Catalysed by ribonucleoside-triphosphate reductase (formate): nrdD (D0C16_04555).
CTP => CMP. CTP + H2O <=> CMP + Diphosphate (R00515, EC 3.6.1.9, 3.6.1.-). Catalysed by nucleoside triphosphate diphosphatase: D0C16_23670; nucleoside triphosphate pyrophosphatase: D0C16_09990.
CMP => Cytosine. CMP + H2O <=> Cytosine + D-Ribose 5-phosphate (R00510, EC 3.2.2.10). Catalysed by pyrimidine/purine-5'-nucleotide nucleosidase: D0C16_09025.
Cytosine => Uracil. Cytosine + H2O <=> Uracil + Ammonia (R00974, EC 3.5.4.1). Catalysed by cytosine/creatinine deaminase: D0C16_14910.
Cytosine <=> Cytidine. Cytidine + Orthophosphate <=> Cytosine + alpha-D-Ribose 1-phosphate (R02296, EC 2.4.2.2). Catalysed by purine/pyrimidine-nucleoside phosphorylase: D0C16_02690.
CMP => Cytidine. CMP + H2O <=> Cytidine + Orthophosphate (R00511, EC 3.1.3.5). Catalysed by 5'-nucleotidase: D0C16_02795, D0C16_21135.
CMP <=> CDP. ATP + CMP <=> ADP + CDP (R00512, EC 2.7.4.25). Catalysed by CMP/dCMP kinase: D0C16_03240.
dCMP => Deoxycytidine. dCMP + H2O <=> Deoxycytidine + Orthophosphate (R01664, EC 3.1.3.5). Catalysed by 5'-nucleotidase: D0C16_02795, D0C16_21135.
dCMP <=> dCDP. ATP + dCMP <=> ADP + dCDP (R01665, EC 2.7.4.25). Catalysed by CMP/dCMP kinase: D0C16_03240.
2'-Deoxy-5-hydroxymethylcytidine-5'-diphosphate => 2'-Deoxy-5-hydroxymethylcytidine-5'-triphosphate. 2'-Deoxy-5-hydroxymethylcytidine-5'-diphosphate + ATP <=> 2'-Deoxy-5-hydroxymethylcytidine-5'-triphosphate + ADP (R00139, EC 2.7.4.6). Catalysed by nucleoside-diphosphate kinase: D0C16_05225.
dCTP => dUTP. dCTP + H2O <=> dUTP + Ammonia (R02325, EC 3.5.4.13). Catalysed by dCTP deaminase: D0C16_00810.
CTP => dCTP. CTP + Formate <=> dCTP + CO2 + H2O (R11636, EC 1.1.98.6). Catalysed by ribonucleoside-triphosphate reductase (formate): nrdD.
5-Methylcytosine => Thymine. 5-Methylcytosine + H2O <=> Thymine + Ammonia (R01411, EC 3.5.4.1). Catalysed by cytosine/creatinine deaminase: D0C16_14910.

The pathway described above: Pyrimidine metabolism - Cellvibrio sp. KY-GH-1
KEGG pathway ceg00240
Class: Metabolism > Nucleotide metabolism

Modules complete in this genome
Pyrimidine ribonucleotide biosynthesis, UMP => UDP/UTP,CDP/CTP (M00052)
Deoxyribonucleotide biosynthesis, ADP/GDP/CDP/UDP => dATP/dGTP/dCTP/dUTP (M00053)
